Lactobacillus reuteri strain LTH5448 (Tjmoutinho/Lactobacillus): genome-scale metabolic model of Limosilactobacillus reuteri
File 1598.93.xml in the GitHub repository Tjmoutinho/Lactobacillus.

The model has 1022 reactions, 1092 metabolites and 487 genes. Metabolites by compartment: cytosol 1009, extracellular 83.
The model file names no subsystems; reactions are grouped by the subsystem or pathway that their identifiers have in BiGG, VMH, KEGG or MetaCyc, so a group may be only a fragment of its pathway.

Subsystems (reactions, genes):
- Reactions with no subsystem: 286, 202
- Transport: 88, 60
- Exchange and demand reactions: 84, 0
- Purine metabolism: 58, 48
- Pyrimidine metabolism: 48, 37
- Glycolysis / Gluconeogenesis: 19, 31
- Fatty acid biosynthesis: 19, 5
- Arginine and proline metabolism: 17, 14
- Galactose metabolism: 15, 11
- Porphyrin and chlorophyll metabolism: 15, 3
- Pentose phosphate pathway: 14, 19
- Fatty acid elongation: 13, 2
- Nicotinate and nicotinamide metabolism: 12, 12
- Amino sugar and nucleotide sugar metabolism: 12, 13
- Pantothenate and CoA biosynthesis: 11, 7
- Alanine, aspartate and glutamate metabolism: 11, 12
- Cysteine and methionine metabolism: 11, 13
- Glycine, serine and threonine metabolism: 11, 17
- Folate biosynthesis: 10, 6
- Pentose and glucuronate interconversions: 10, 14
- Ubiquinone and other terpenoid-quinone biosynthesis: 10, 5
- Glycerophospholipid metabolism: 9, 6
- Terpenoid backbone biosynthesis: 9, 8
- Propanoate metabolism: 8, 11
- Riboflavin metabolism: 8, 7
- Thiamine metabolism: 8, 8
- One carbon pool by folate: 8, 5
- Pyruvate metabolism: 8, 15
- Peptidoglycan biosynthesis: 7, 4
- Lysine biosynthesis: 7, 4
- Fructose and mannose metabolism: 7, 8
- Naphthalene degradation: 7, 6
- Starch and sucrose metabolism: 6, 5
- Primary bile acid biosynthesis: 6, 3
- Anthocyanin biosynthesis: 6, 1
- Streptomycin biosynthesis: 5, 6
- Valine, leucine and isoleucine degradation: 5, 2
- Histidine metabolism: 5, 5
- Glutathione metabolism: 4, 5
- Glycerolipid metabolism: 4, 8
- Atrazine degradation: 4, 3
- Geraniol degradation: 4, 2
- Retinol metabolism: 4, 6
- Butanoate metabolism: 4, 3
- alpha-Linolenic acid metabolism: 3, 1
- Fatty Acid Degradation: 3, 7
- superpathway of chorismate metabolism: 3, 1
- Drug metabolism - cytochrome P450: 3, 5
- D-Glutamine and D-glutamate metabolism: 3, 4
- Sphingolipid metabolism: 2, 1
- Benzoate degradation: 2, 3
- Limonene and pinene degradation: 2, 1
- Methane metabolism: 2, 3
- Citrate cycle (TCA cycle): 2, 5
- Vitamin B6 metabolism: 2, 1
- Ascorbate and aldarate metabolism: 2, 2
- Taurine and hypotaurine metabolism: 2, 2
- Inositol phosphate metabolism: 2, 1
- Phenylalanine metabolism: 2, 2
- Steroid biosynthesis: 2, 1
- Carbon fixation in photosynthetic organisms: 2, 2
- Ether lipid metabolism: 2, 1
- Polycyclic aromatic hydrocarbon degradation: 2, 1
- Lysine degradation: 2, 2
- Chloroalkane and chloroalkene degradation: 2, 5
- beta-Alanine metabolism: 2, 2
- Glyoxylate and dicarboxylate metabolism: 2, 3
- Tryptophan metabolism: 2, 1
- D-Alanine metabolism: 2, 2
- Carotenoid biosynthesis: 2, 2
- Glycosphingolipid biosynthesis - ganglio series: 2, 2
- Zeatin biosynthesis: 2, 1
- long-chain fatty acid activation: 2, 1
- Drug metabolism - other enzymes: 2, 2
- S-adenosyl-L-methionine cycle I: 1, 1
- (aminomethyl)phosphonate degradation: 1, 1
- Phosphonate and phosphinate metabolism: 1, 1
- pyruvate fermentation to opines: 1, 1
- L-proline biosynthesis II (from arginine): 1, 1
- fructan biosynthesis: 1, 3
- glycerol degradation I: 1, 1
- citrate lyase activation: 1, 1
- Clavulanic acid biosynthesis: 1, 2
- acetyl-CoA fermentation to butanoate II: 1, 1
- Synthesis and degradation of ketone bodies: 1, 1
- 1,3-propanediol biosynthesis (engineered): 1, 1
- Lipoic acid metabolism: 1, 1
- succinoglycan biosynthesis: 1, 2
- Flavone and flavonol biosynthesis: 1, 1
- rubber biosynthesis: 1, 1
- Nitrogen metabolism: 1, 1
- sophoraflavanone G biosynthesis: 1, 1
- heterolactic fermentation: 1, 1
- ATP biosynthesis: 1, 4
- Lipopolysaccharide biosynthesis: 1, 1
- superpathway of methylglyoxal degradation: 1, 4
- aerobic respiration I (cytochrome c): 1, 1
- dibenzothiophene desulfurization: 1, 1
- lactose degradation II: 1, 1
- Toluene degradation: 1, 1
- Cyanoamino acid metabolism: 1, 1
- Metabolism of xenobiotics by cytochrome P450: 1, 5
- L-methionine salvage from L-homocysteine: 1, 1
- L-lysine biosynthesis V: 1, 1
- C5-Branched dibasic acid metabolism: 1, 1
- Tyrosine metabolism: 1, 5
- sedoheptulose bisphosphate bypass: 1, 2
- pentose phosphate pathway (oxidative branch) I: 1, 2
- 2'-deoxymugineic acid phytosiderophore biosynthesis: 1, 1
- superpathway of pentose and pentitol degradation: 1, 1
- poly(ribitol phosphate) wall teichoic acid biosynthesis I (B. subtilis): 1, 0
- L-isoleucine degradation I: 1, 0
- enterobacterial common antigen biosynthesis: 1, 0
- Valine, leucine and isoleucine biosynthesis: 1, 0

Biomass reaction GramPositiveBiomass auto biomass: 41.2914 ATP + 0.00793966 NAD + 0.00793966 NADP + 0.00793966 CoA + 0.00793966 FAD + 0.00793966 Pyridoxal phosphate + 0.00793966 S-Adenosyl-L-methionine + 0.261005 L-Glutamate + 0.00793966 Heme + 0.00793966 Mn2+ + 0.409331 Glycine + 0.00793966 Zn2+ + 0.267561 L-Alanine + 0.0424026 GTP + 0.323695 L-Lysine + 0.148326 L-Aspartate + 0.00793966 GSH + 0.00793966 Sulfate + 0.193398 L-Arginine + 0.0261242 CTP + 0.261005 L-Glutamine + 0.216753 L-Serine + 0.00793966 TPP + 0.00793966 Cu2+ + 0.113498 L-Methionine + 0.0282247 UTP + 0.00793966 Ca2+ + 0.0544956 L-Tryptophan + 0.176189 L-Phenylalanine + 41.257 H+ + 0.11104 L-Tyrosine + 0.056954 L-Cysteine + 0.00793966 Tetrahydrofolate + 0.00793966 Cl- + 0.34746 L-Leucine + 0.0165452 dATP + 0.00793966 Putrescine + 0.0819482 L-Histidine + 0.161028 L-Proline + 0.148326 L-Asparagine + 0.00793966 Co2+ + 0.307716 L-Valine + 0.186842 L-Threonine + 0.00793966 Calomide + 0.00793966 10-Formyltetrahydrofolate + 0.00793966 K+ + 0.00793966 Riboflavin + 0.0103314 dGTP + 0.00793966 Mg + 0.00793966 Spermidine + 0.270429 L-Isoleucine + 0.00793966 5-Methyltetrahydrofolate + 0.0103314 dCTP + 0.0165452 TTP + 0.00793966 Siroheme + 0.00180606 Bactoprenyl diphosphate + 0.00793966 Fe2+ + 0.00793966 fe3 + 0.00180606 tcam + 0.00793966 ACP + 0.00793966 2-Demethylmenaquinone 8 + 0.00793966 Menaquinone 8 + 0.00858713 phosphatidylethanolamine dioctadecanoyl + 0.00858713 Phosphatidylglycerol dioctadecanoyl + 0.00793966 Ubiquinone-8 + 0.00180606 Peptidoglycan polymer (n subunits) + 0.00180606 glycerol teichoic acid (n=45), linked, unsubstituted + 0.00180606 glycerol teichoic acid (n=45), linked, D-ala substituted + 0.00180606 glycerol teichoic acid (n=45), linked, glucose substituted + 0.00858713 Diisoheptadecanoylphosphatidylethanolamine + 0.00858713 Dianteisoheptadecanoylphosphatidylethanolamine + 0.00858713 Diisoheptadecanoylphosphatidylglycerol + 0.00858713 Dianteisoheptadecanoylphosphatidylglycerol + 0.00180606 Stearoyllipoteichoic acid (n=24), linked, unsubstituted + 0.00180606 Isoheptadecanoyllipoteichoic acid (n=24), linked, unsubstituted + 0.00180606 Anteisoheptadecanoyllipoteichoic acid (n=24), linked, unsubstituted + 0.00180606 Stearoyllipoteichoic acid (n=24), linked, glucose substituted + 0.00180606 Isoheptadecanoyllipoteichoic acid (n=24), linked, glucose substituted + 0.00180606 Anteisoheptadecanoyllipoteichoic acid (n=24), linked, glucose substituted + 0.00180606 Stearoyllipoteichoic acid (n=24), linked, N-acetyl-D-glucosamine + 0.00180606 Isoheptadecanoyllipoteichoic acid (n=24), linked, N-acetyl-D-glucosamine + 0.00180606 Anteisoheptadecanoyllipoteichoic acid (n=24), linked, N-acetyl-D-glucosamine + 0.00180606 Stearoyllipoteichoic acid (n=24), linked, D-alanine substituted + 0.00180606 Isoheptadecanoyllipoteichoic acid (n=24), linked, D-alanine substituted + 0.00180606 Anteisoheptadecanoyllipoteichoic acid (n=24), linked, D-alanine substituted + 0.00858713 Stearoylcardiolipin (B. subtilis) + 0.00858713 Isoheptadecanoylcardiolipin (B. subtilis) + 0.00858713 Anteisoheptadecanoylcardiolipin (B. subtilis) + Protein biosynthesis + DNA replication + RNA transcription => 45.354 H2O + 41.257 ADP + 41.2491 Phosphate + 0.184899 PPi + 0.00793966 Dimethylbenzimidazole + 0.00793966 Cobinamide + Biomass + 0.00793966 apo-ACP + 0.00722423 Peptidoglycan polymer (n-1 subunits)